EMBL GEMs Alistipes timonensis JC136 DSM 25383: genome-scale metabolic model of Alistipes timonensis JC136 DSM 25383
Built automatically with CarveMe from the RefSeq genome (Machado et al. 2018, PMID 30192979).

The model has 1220 reactions, 932 metabolites and 495 genes. Metabolites by compartment: cytosol 686, periplasm 133, extracellular space 113.
The model file names no subsystems; reactions are grouped by the subsystem or pathway that their identifiers have in BiGG, VMH, KEGG or MetaCyc, so a group may be only a fragment of its pathway.

Subsystems (reactions, genes):
- Cell Envelope Biosynthesis: 114, 29
- Exchange and demand reactions: 110, 0
- Glycerophospholipid metabolism: 108, 13
- Nucleotide Salvage Pathway: 82, 33
- Transport, Inner Membrane: 81, 23
- Alternate Carbon Metabolism: 79, 71
- Cofactor and Prosthetic Group Biosynthesis: 75, 59
- Transport: 48, 29
- Transport, Outer Membrane Porin: 34, 1
- Transport, extracellular: 31, 9
- Inorganic Ion Transport and Metabolism: 25, 12
- Purine and Pyrimidine Biosynthesis: 24, 20
- Tyrosine, Tryptophan, and Phenylalanine Metabolism: 24, 23
- Arginine and proline metabolism: 22, 17
- Membrane Lipid Metabolism: 17, 6
- Folate Metabolism: 17, 10
- Glycolysis / Gluconeogenesis: 17, 22
- Murein Recycling: 16, 11
- Valine, leucine, and isoleucine metabolism: 15, 10
- Methionine Metabolism: 15, 7
- Lipopolysaccharide Biosynthesis / Recycling: 15, 11
- Transport, Outer Membrane: 13, 4
- Histidine metabolism: 13, 11
- Threonine and Lysine Metabolism: 12, 13
- Cysteine Metabolism: 9, 14
- Glycine and Serine Metabolism: 9, 9
- Pentose phosphate pathway: 9, 7
- Pyruvate metabolism: 8, 11
- Oxidative Phosphorylation: 8, 9
- Reactions with no subsystem: 8, 6
- Alanine and Aspartate Metabolism: 7, 7
- Murein Biosynthesis: 6, 3
- Amino Acid Metabolism: 6, 4
- Glutamate metabolism: 6, 5
- NAD Metabolism: 6, 5
- Carbohydrates and related molecules: 5, 3
- Central Metabolism: 5, 6
- Lysine biosynthesis: 4, 3
- Nucleotide Metabolism: 4, 4
- Methylglyoxal Metabolism: 4, 6
- Polyprenyl Metabolism: 4, 1
- Fatty Acid Metabolism: 4, 0
- Galactose metabolism: 4, 2
- Xylan Metabolism: 4, 2
- Amino acids and related molecules: 4, 4
- Tyrosine metabolism: 3, 1
- Nucleotides and nucleic acids: 3, 2
- Starch and sucrose metabolism: 3, 4
- Aromatic Compound degradation: 3, 1
- Butanoate metabolism: 3, 1
- 4 hydroxyphenylacetate catabolism: 3, 2
- Pyrimidine metabolism: 3, 3
- Folate biosynthesis: 3, 2
- Glycine, serine, alanine, and threonine metabolism: 3, 2
- Mannan Metabolism: 3, 1
- Anaplerotic Reactions: 3, 2
- Aromatic Acid Breakdown: 2, 1
- Lipids: 2, 1
- Fatty Acid Degradation: 2, 1
- Propanoate metabolism: 2, 2
- Glycerolipid metabolism: 2, 2
- Purine metabolism: 2, 1
- Riboflavin metabolism: 2, 1
- Energy Metabolism: 2, 4
- Citric Acid Cycle: 2, 2
- Glucan Metabolism: 2, 2
- Biomass and maintenance functions: 2, 3
- Pentose and glucuronate interconversions: 2, 1
- Fructose and mannose metabolism: 2, 2
- Nucleotides: 1, 1
- Purine metabolism (De novo): 1, 2
- IMP Biosynthesis: 1, 1
- Tryptophan metabolism: 1, 1
- Phenylalanine, tyrosine and tryptophan biosynthesis: 1, 2
- Alternate Carbon and Nitrogen source, Amines and Polyamines Metabolism: 1, 1
- UTP/CTP de novo Synthesis: 1, 1
- Pyrimidine catabolism: 1, 1
- Phosphate and sulfur: 1, 0
- Membrane bioenergetics: 1, 1
- Respiratory chain: 1, 2
- Putative Transporters: 1, 1
- Nitrogen metabolism: 1, 1
- Calvin cycle/Pentose phosphate pathway: 1, 0
- Laminarine Metabolism: 1, 2
- Terpenoid backbone biosynthesis: 1, 1
- Inositol phosphate metabolism: 1, 0
- Valine, leucine and isoleucine degradation: 1, 0
- TCA cycle: 1, 0
- Vitamins and Cofactor Biosynthesis: 1, 1
- Starch metabolism: 1, 1
- Vitamin B6 metabolism: 1, 0
- Pyridoxine Metabolism: 1, 0
- Secondary transporters: 1, 1
- Alanine, aspartate and glutamate metabolism: 1, 0
- Oxidoreduction of electron transfer metabolites: 1, 0
- Sulfur metabolism: 1, 0
- Sulfur Cysteine and methionine metabolism: 1, 0
- Lipopolysaccharide biosynthesis: 1, 1
- Cofactor and Prosthetic Group Metabolism: 1, 2

Biomass reaction Biomass reaction: 0.000215957 10-Formyltetrahydrofolate + 0.497466 L-Alanine + 0.000215957 S-Adenosyl-L-methionine + 0.286451 L-Arginine + 0.233442 L-Asparagine + 0.233442 L-Aspartate + 52.4155 ATP + 0.00504062 Calcium + 0.00504062 Chloride + 0.000557809 Coenzyme A + 9.68419e-05 Co2+ + 0.129292 CTP + 0.000686609 Cu2+ + 0.0886878 L-Cysteine + 0.0253397 DATP + 0.0261638 DCTP + 0.0261638 DGTP + 0.0253397 DTTP + 0.000215957 Flavin adenine dinucleotide oxidized + 0.00650293 Fe2+ + 0.00756142 Fe3+ + 0.254849 L-Glutamine + 0.254849 L-Glutamate + 0.59329 Glycine + 0.208303 GTP + 47.0666 H2O + 0.0917461 L-Histidine + 0.281354 L-Isoleucine + 0.189029 Potassium + 0.436303 L-Leucine + 0.332324 L-Lysine + 0.148832 L-Methionine + 0.00840103 Magnesium + 0.000215957 5,10-Methylenetetrahydrofolate + 0.000669178 Mn2+ + 9.68419e-05 Menaquinol 8 + 0.00177318 Nicotinamide adenine dinucleotide + 0.000432883 Nicotinamide adenine dinucleotide phosphate + 0.179414 L-Phenylalanine + 0.214074 L-Proline + 0.000215957 Pyridoxal 5'-phosphate + 0.000215957 Riboflavin + 0.208977 L-Serine + 0.004201 Sulfate + 0.000215957 5,6,7,8-Tetrahydrofolate + 0.000215957 Thiamine diphosphate + 0.245675 L-Threonine + 0.0550478 L-Tryptophan + 0.133541 L-Tyrosine + 0.0968419 Undecaprenyl-diphospho-N-acetylmuramoyl-(N-acetylglucosamine)-L-ala-D-glu-meso-2,6-diaminopimeloyl-D-ala-D-ala + 0.139553 UTP + 0.409798 L-Valine + 0.000330231 Zinc => 52.2462 ADP + 52.2462 H+ + 52.242 Phosphate + 0.749462 Diphosphate